Valine, leucine and isoleucine degradation - Paraburkholderia sp. 22B1P
KEGG pathway pazz00280
Organism: Paraburkholderia sp. 22B1P (Prokaryotes > Bacteria > Betaproteobacteria > Paraburkholderia)
Derived from the reference map by orthology, which does not show that the pathway is active here.
Only part of this genome's gene assignments is listed here.
Class: Metabolism > Amino acid metabolism

Leucine degradation, leucine => acetoacetate + acetyl-CoA (module M00036, partly present)
Step 1: L-Leucine <=> 4-Methyl-2-oxopentanoate. L-Leucine + 2-Oxoglutarate <=> 4-Methyl-2-oxopentanoate + L-Glutamate (R01090, EC 2.6.1.42). Catalysed by branched-chain amino acid aminotransferase: PBP221_04730, PBP221_82290.
Step 2: 4-Methyl-2-oxopentanoate + Enzyme N6-(lipoyl)lysine => [Dihydrolipoyllysine-residue (2-methylpropanoyl)transferase] S-(3-methylbutanoyl)dihydrolipoyllysine. Reaction R07601 then R07602.
Step 3: [Dihydrolipoyllysine-residue (2-methylpropanoyl)transferase] S-(3-methylbutanoyl)dihydrolipoyllysine => 3-Methylbutanoyl-CoA + Enzyme N6-(dihydrolipoyl)lysine. Reaction R04097.
Step 4: Enzyme N6-(dihydrolipoyl)lysine => Enzyme N6-(lipoyl)lysine. Enzyme N6-(dihydrolipoyl)lysine + NAD+ <=> Enzyme N6-(lipoyl)lysine + NADH + H+ (R07618, EC 1.8.1.4). Catalysed by dihydrolipoyl dehydrogenase: lpdA (PBP221_11340), lpdA (PBP221_20020), PBP221_46650.
Step 5: From the product of step 3: 3-Methylbutanoyl-CoA => 3-Methylcrotonyl-CoA. 3-Methylbutanoyl-CoA + FAD <=> 3-Methylcrotonyl-CoA + FADH2 (R04095, EC 1.3.8.4, 1.3.8.7). Catalysed by acyl-CoA dehydrogenase: PBP221_05770, PBP221_22170, PBP221_41540, PBP221_71760, PBP221_78950; isovaleryl-CoA dehydrogenase: PBP221_50480.
Step 6: 3-Methylcrotonyl-CoA => 3-Methylglutaconyl-CoA. ATP + 3-Methylcrotonyl-CoA + HCO3- <=> ADP + Orthophosphate + 3-Methylglutaconyl-CoA (R04138, EC 6.4.1.4). Catalysed by 3-methylcrotonyl-CoA carboxylase alpha subunit: PBP221_50450; 3-methylcrotonyl-CoA carboxylase beta subunit: PBP221_50470.
Step 7: 3-Methylglutaconyl-CoA <=> (S)-3-Hydroxy-3-methylglutaryl-CoA. (S)-3-Hydroxy-3-methylglutaryl-CoA <=> 3-Methylglutaconyl-CoA + H2O (R02085, EC 4.2.1.18). Catalysed by methylglutaconyl-CoA hydratase: PBP221_50460.
Step 8: (S)-3-Hydroxy-3-methylglutaryl-CoA => Acetoacetate. (S)-3-Hydroxy-3-methylglutaryl-CoA <=> Acetyl-CoA + Acetoacetate (R01360, EC 4.1.3.4). Catalysed by hydroxymethylglutaryl-CoA lyase: PBP221_01990, PBP221_34770, PBP221_48580, PBP221_67040, PBP221_75300.

Further reactions
* (R)-Methylmalonyl-CoA <=> Succinyl-CoA (R00833, EC 5.4.99.2). Catalysed by methylmalonyl-CoA mutase: scpA (PBP221_69150); methylmalonyl-CoA mutase, N-terminal domain: PBP221_65690; methylmalonyl-CoA mutase, C-terminal domain: PBP221_65700.
* (S)-2-Methylbutanoyl-CoA => 2-Methylbut-2-enoyl-CoA. (S)-2-Methylbutanoyl-CoA + Acceptor <=> 2-Methylbut-2-enoyl-CoA + Reduced acceptor (R03172, EC 1.3.8.1, 1.3.8.7). Catalysed by butyryl-CoA dehydrogenase: PBP221_02100; acyl-CoA dehydrogenase: PBP221_05770, PBP221_22170, PBP221_41540, PBP221_71760, PBP221_78950.
* 2-Methylbut-2-enoyl-CoA => (2S,3S)-3-Hydroxy-2-methylbutanoyl-CoA. (2S,3S)-3-Hydroxy-2-methylbutanoyl-CoA <=> 2-Methylbut-2-enoyl-CoA + H2O (R04204, EC 4.2.1.17). Catalysed by enoyl-CoA hydratase: PBP221_28710, PBP221_48610, PBP221_58690.
* 2-Methylacetoacetyl-CoA => Propanoyl-CoA + Acetyl-CoA. Propanoyl-CoA + Acetyl-CoA <=> CoA + 2-Methylacetoacetyl-CoA (R00927, EC 2.3.1.16). Catalysed by acetyl-CoA acyltransferase: PBP221_04030, PBP221_16700, PBP221_57880, PBP221_58280.
* Acetyl-CoA <=> Acetoacetyl-CoA. 2 Acetyl-CoA <=> CoA + Acetoacetyl-CoA (R00238, EC 2.3.1.16, 2.3.1.9). Catalysed by acetyl-CoA C-acetyltransferase: PBP221_02120, PBP221_17870, PBP221_17930, PBP221_19700, PBP221_54120, PBP221_82270; acetyl-CoA acyltransferase: PBP221_04030, PBP221_16700, PBP221_57880, PBP221_58280.
* 2-Methylpropanoyl-CoA => 2-Methylprop-2-enoyl-CoA. 2-Methylpropanoyl-CoA + Acceptor <=> 2-Methylprop-2-enoyl-CoA + Reduced acceptor (R02661, EC 1.3.8.1, 1.3.8.7). Catalysed by butyryl-CoA dehydrogenase: PBP221_02100; acyl-CoA dehydrogenase: PBP221_05770, PBP221_22170, PBP221_41540, PBP221_71760, PBP221_78950.
* 2-Methylprop-2-enoyl-CoA => (S)-3-Hydroxyisobutyryl-CoA. 2-Methylprop-2-enoyl-CoA + H2O <=> (S)-3-Hydroxyisobutyryl-CoA (R04224, EC 4.2.1.17). Catalysed by enoyl-CoA hydratase: PBP221_28710, PBP221_48610, PBP221_58690.
* (S)-3-Hydroxyisobutyrate <=> (S)-Methylmalonate semialdehyde. (S)-3-Hydroxyisobutyrate + NAD+ <=> (S)-Methylmalonate semialdehyde + NADH + H+ (R05066, EC 1.1.1.31). Catalysed by 3-hydroxyisobutyrate dehydrogenase: mmsB (PBP221_49780), PBP221_68750, PBP221_86200.
* (S)-Methylmalonate semialdehyde => Methylmalonate. (S)-Methylmalonate semialdehyde + NAD+ + H2O <=> Methylmalonate + NADH + H+ (R03869, EC 1.2.1.3). Catalysed by aldehyde dehydrogenase (NAD+): PBP221_05820, PBP221_14380, PBP221_21250, PBP221_23900, PBP221_38610, PBP221_39850, PBP221_40040, PBP221_41390, PBP221_51180, PBP221_62910, PBP221_68720, PBP221_74800, PBP221_75020.
* Methylmalonate => (R)-Methylmalonyl-CoA. Methylmalonate + CoA + ATP <=> (R)-Methylmalonyl-CoA + AMP + Diphosphate (R03383, EC 6.2.1.-). Catalysed by malonyl-CoA/methylmalonyl-CoA synthetase: PBP221_76560.
* 3-Methylcrotonyl-CoA <=> 3-Hydroxyisovaleryl-CoA. 3-Hydroxyisovaleryl-CoA <=> 3-Methylcrotonyl-CoA + H2O (R04137, EC 4.2.1.17). Catalysed by enoyl-CoA hydratase: PBP221_28710, PBP221_48610, PBP221_58690.
* Acetoacetate <=> Acetoacetyl-CoA. Succinyl-CoA + Acetoacetate <=> Succinate + Acetoacetyl-CoA (R00410, EC 2.8.3.5). Catalysed by 3-oxoacid CoA-transferase subunit A: PBP221_10360; 3-oxoacid CoA-transferase subunit B: PBP221_10370.
* Acetoacetate => Acetoacetyl-CoA. ATP + Acetoacetate + CoA <=> AMP + Diphosphate + Acetoacetyl-CoA (R01357, EC 6.2.1.16). Catalysed by acetoacetyl-CoA synthetase: PBP221_58240.
* L-Valine <=> 3-Methyl-2-oxobutanoic acid. L-Valine + 2-Oxoglutarate <=> 3-Methyl-2-oxobutanoic acid + L-Glutamate (R01214, EC 2.6.1.42). Catalysed by branched-chain amino acid aminotransferase: PBP221_04730, PBP221_82290.
* 2-Methyl-3-oxopropanoate => Propanoyl-CoA. 2-Methyl-3-oxopropanoate + CoA + NAD+ <=> Propanoyl-CoA + CO2 + NADH + H+ (R00922, EC 1.2.1.27). Catalysed by malonate-semialdehyde dehydrogenase (acetylating) / methylmalonate-semialdehyde dehydrogenase: PBP221_32520, PBP221_49790, PBP221_65860, PBP221_67680.
* L-Isoleucine <=> (S)-3-Methyl-2-oxopentanoic acid. L-Isoleucine + 2-Oxoglutarate <=> (S)-3-Methyl-2-oxopentanoic acid + L-Glutamate (R02199, EC 2.6.1.42). Catalysed by branched-chain amino acid aminotransferase: PBP221_04730, PBP221_82290.
* L-3-Aminoisobutanoate <=> (S)-Methylmalonate semialdehyde. L-Alanine + (S)-Methylmalonate semialdehyde <=> Pyruvate + L-3-Aminoisobutanoate (R04187, EC 2.6.1.18). Catalysed by beta-alanine--pyruvate transaminase: PBP221_54450.
